blankName (saracardoso/Metabolic_Models), a genome-scale metabolic model of Homo sapiens: subsystems with one or two reactions

1. MAR02288, EC 1.14.19.1
   H+ + heptadecanoyl-CoA + NADPH + O2 -> (10Z)-heptadecenoyl-CoA + 2 H2O + NADP+  (cytosol)
   Genes: SCD or SCD5
2. MAR02289, EC 1.14.19.1
   H+ + heptadecanoyl-CoA + NADPH + O2 -> 9-heptadecenoyl-CoA + 2 H2O + NADP+  (cytosol)
   Genes: SCD or SCD5
Subsystem: Fatty acid desaturation (odd-chain)

1. MAR06397, EC 1.8.1.4
   H+ + lipoic acid + NADH <-> dihydrolipoate + NAD+  (cytosol)
   Genes: DLD
Subsystem: Lipoic acid metabolism

1. MAR03056
   10 CoA + 10 H2O + 10 NAD+ + 10 O2 + tricosanoyl-CoA -> 10 acetyl-CoA + 10 H+ + 10 H2O2 + 10 NADH + propanoyl-CoA  (peroxisome)
   Evidence: PMID 16756494
Subsystem: Beta oxidation of odd-chain fatty acids (peroxisomal)

1. Carbon-Dioxide:Ammonia Ligase (ADP-Forming, Carbamate-Phosphorylating), EC 6.3.4.16
   2 ATP + CO2 + H2O + NH4+ -> 2 ADP + carbamoyl-phosphate + 3 H+ + Pi  (mitochondria)
   Genes: CPS1
   Evidence: PMID 15897806, 175068, 2893372, 3886433, 4347313, 7248316 Closed in the default model.
2. RE0691C
   4-aminobutanal <-> 1-pyrroline + H2O  (cytosol)
   Evidence: PMID 10047787, 7040832
Subsystem: Urea cycle

1. RE2898C, EC 1.1.1.188
   monodehydroascorbate -> dehydroascorbic acid + H+  (cytosol)
   Evidence: PMID 11160563
Subsystem: Vitamin C metabolism

1. FAD Diphosphatase
   FAD + H2O -> AMP + 2 H+ + FMN  (extracellular)
   Genes: ENPP1
Subsystem: Vitamin B2 metabolism

1. Lysosomal Acid Phosphorylase (CoA)
   H2O + CoA -> Pi + dephospho-CoA  (extracellular) Closed in the default model.
Subsystem: CoA catabolism

1. Benzoyl Coenzyme A Formation
   ATP + CoA + benzoate -> AMP + PPi + Benzoyl Coenzyme A  (mitochondria)
   Evidence: PMID 20849615, 23342949 Closed in the default model.
2. Hippurate (Benzoylglycinate) Formation
   glycine + Benzoyl Coenzyme A -> CoA + H+ + hippurate  (mitochondria)
   Evidence: PMID 20849615, 23342949 Closed in the default model.
Subsystem: Hippurate metabolism